Streptomycin biosynthesis in Bacillus anthracis str. 'Ames Ancestor'
Subsystem of Path2Models BMID000000141590, a genome-scale metabolic model of Bacillus anthracis str. 'Ames Ancestor'. It holds 8 reactions and 8 genes.
The model assigns no subsystems; reactions are grouped by the KEGG pathway of their KEGG reaction, so a group may be only a fragment of its pathway. Arrows are two-way because the pipeline did not curate directions.

1. ATP:D-glucose 6-phosphotransferase, EC 2.7.1.1, 2.7.1.2
   H(+) + beta-D-glucose 6-phosphate(2-) + ADP <=> ATP + D-glucopyranose  (intracellular)
   Genes: glcK
   KEGG R00299

2. 1D-myo-Inositol 3-phosphate phosphohydrolase, EC 3.1.3.25
   H2O + 1D-myo-inositol 3-phosphate(2-) <=> myo-inositol + phosphate  (intracellular)
   Genes: GBAA_RS20245
   KEGG R01187

3. myo-Inositol:NAD+ 2-oxidoreductase, EC 1.1.1.18
   H(+) + NADH(2-) + 2,4,6/3,5-pentahydroxycyclohexanone <=> myo-inositol + NAD(+)  (intracellular)
   Genes: iolG
   KEGG R01183

4. dTDP-6-deoxy-L-talose:NADP+ 4-oxidoreductase, EC 1.1.1.133, 1.1.1.134
   H(+) + dTDP-4-dehydro-6-deoxy-L-mannose(2-) + NADPH <=> NADP(+) + dTDP-6-deoxy-beta-L-mannose  (intracellular)
   Genes: rfbD
   KEGG R02776, R02777

5. dTDP-4-dehydro-6-deoxy-D-glucose 3,5-epimerase, EC 5.1.3.13
   dTDP-4-dehydro-6-deoxy-L-mannose(2-) <=> dTDP-4-dehydro-6-deoxy-alpha-D-glucose  (intracellular)
   Genes: rfbC
   KEGG R06514

6. dTDPglucose 4,6-hydro-lyase, EC 4.2.1.46
   H2O + dTDP-4-dehydro-6-deoxy-alpha-D-glucose <=> dTDP-alpha-D-glucose  (intracellular)
   Genes: rfbB
   KEGG R06513

7. dTTP:alpha-D-glucose-1-phosphate thymidylyltransferase, EC 2.7.7.24, 2.7.7.33
   H(+) + diphosphate(3-) + dTDP-alpha-D-glucose <=> H(+) + dTTP(3-) + alpha-D-glucose 1-phosphate(2-)  (intracellular)
   Genes: GBAA_RS06310
   KEGG R02328

8. alpha-D-Glucose 1-phosphate 1,6-phosphomutase, EC 5.4.2.2, 5.4.2.5
   beta-D-glucose 6-phosphate(2-) <=> alpha-D-glucose 1-phosphate(2-)  (intracellular)
   Genes: GBAA_RS25145
   KEGG R08639